AGORA2 Staphylococcus aureus subsp aureus M1015: Thiamine metabolism
Organism: Staphylococcus aureus subsp aureus M1015
9 reactions and 9 genes.

1. tRNA uracil 4-sulfurtransferase (THII)
   Adenylyl-[ThiS protein] + S-sulfanylcysteine-[IscS protein] + NADPH <-> AMP + HS-[IscS protein] + NADP+ + Thiocarboxy-[ThiS protein]  (cytosol)
   Genes: 585156.3.1262_21.peg

2. thiazole phosphate synthesis (THZPSN)
   ATP + L-cysteine + 1-deoxy-D-xylulose 5-phosphate + L-tyrosine -> 4-Hydroxy-benzyl alcohol + 4-Methyl-5-(2-phosphoethyl)-thiazole + L-alanine + AMP + CO2 + H2O + H+ + Diphosphate  (cytosol)
   Genes: unknown genes and SAVG_RS11105 and unknown genes

3. thiamine-phosphate diphosphorylase (TMPPP), EC 2.5.1.3
   2-Methyl-4-amino-5-hydroxymethylpyrimidine diphosphate + 4-Methyl-5-(2-phosphoethyl)-thiazole + H+ -> Diphosphate + Thiamin monophosphate  (cytosol)
   Genes: SAVG_RS13440

4. Thiamine-phosphate diphosphorylase (TMPPP_1)
   2-Methyl-4-amino-5-hydroxymethylpyrimidine diphosphate + 4-Methyl-5-[2-(phosphonooxy)ethyl]-1,3-thiazole-2-carboxylate + 2 H+ <-> CO2 + Diphosphate + Thiamin monophosphate  (cytosol)
   Genes: 585156.3.1639_5.peg

5. Thiamin Pyrophosphokinase (Ec 2.7.6.2) (TMDPK)
   ATP + Thiamin -> AMP + H+ + Thiamine diphosphate  (cytosol)
   Genes: SAVG_RS08790

6. thiaminase (TMN), EC 3.5.99.2
   H2O + Thiamin -> 4-Amino-5-hydroxymethyl-2-methylpyrimidine + 4-Methyl-5-(2-hydroxyethyl)-thiazole + H+  (cytosol)
   Genes: SAVG_RS13455

7. hydroxymethylpyrimidine kinase (ATP) (HMPK1), EC 2.7.1.49
   4-Amino-5-hydroxymethyl-2-methylpyrimidine + ATP -> 4-Amino-2-methyl-5-phosphomethylpyrimidine + ADP + H+  (cytosol)
   Genes: SAVG_RS13450

8. phosphomethylpyrimidine kinase (PMPK), EC 2.7.4.7
   4-Amino-2-methyl-5-phosphomethylpyrimidine + ATP -> 2-Methyl-4-amino-5-hydroxymethylpyrimidine diphosphate + ADP  (cytosol)
   Genes: 585156.3.1641_18.peg

9. hydroxyethylthiazole kinase (HETZK), EC 2.7.1.50
   4-Methyl-5-(2-hydroxyethyl)-thiazole + ATP -> 4-Methyl-5-(2-phosphoethyl)-thiazole + ADP + H+  (cytosol)
   Genes: SAVG_RS13445